# Chloroalkane and chloroalkene degradation - Virgibacillus sp. SK37
KEGG pathway vir00625
Organism: Virgibacillus sp. SK37 (Prokaryotes > Bacteria > Bacilli > Virgibacillus)
Derived from the reference map by orthology, which does not show that the pathway is active here.
Class: Metabolism > Xenobiotics biodegradation and metabolism

Reactions
  Formaldehyde => Formate. Formaldehyde + NAD+ + H2O <=> Formate + NADH + H+ (R00604, EC 1.2.1.46). Catalysed by glutathione-independent formaldehyde dehydrogenase: X953_07860.
  Chloroacetaldehyde => Chloroacetic acid. Chloroacetaldehyde + NAD+ + H2O <=> Chloroacetic acid + NADH + H+ (R05286, EC 1.2.1.3). Catalysed by aldehyde dehydrogenase (NAD+): X953_15930, X953_10490, X953_07260, X953_07575.
  Chloroacetic acid => Glycolate. Chloroacetic acid + H2O <=> Glycolate + Hydrochloric acid (R05287, EC 3.8.1.2). Catalysed by 2-haloacid dehalogenase: X953_16065.
  trans-3-Chloro-2-propene-1-ol => trans-3-Chloroallyl aldehyde. trans-3-Chloro-2-propene-1-ol + NAD+ <=> trans-3-Chloroallyl aldehyde + NADH + H+ (R05233, EC 1.1.1.1). Catalysed by S-(hydroxymethyl)glutathione dehydrogenase / alcohol dehydrogenase: X953_02260.
  trans-3-Chloroallyl aldehyde => trans-3-Chloroacrylic acid. trans-3-Chloroallyl aldehyde + H2O <=> trans-3-Chloroacrylic acid + 2 H+ (R05237, EC 1.2.1.3). Catalysed by aldehyde dehydrogenase (NAD+): X953_15930, X953_10490, X953_07260, X953_07575.
  cis-3-Chloro-2-propene-1-ol => cis-3-Chloroallyl aldehyde. cis-3-Chloro-2-propene-1-ol + NAD+ <=> cis-3-Chloroallyl aldehyde + NADH + H+ (R05234, EC 1.1.1.1). Catalysed by S-(hydroxymethyl)glutathione dehydrogenase / alcohol dehydrogenase: X953_02260.
  cis-3-Chloroallyl aldehyde => cis-3-Chloroacrylic acid. cis-3-Chloroallyl aldehyde + H2O <=> cis-3-Chloroacrylic acid + 2 H+ (R05238, EC 1.2.1.3). Catalysed by aldehyde dehydrogenase (NAD+): X953_15930, X953_10490, X953_07260, X953_07575.
